Glycerolipid metabolism in Saccharomyces cerevisiae S288C (part 4 of 8)
Subsystem of The Consensus Genome-Scale Metabolic Model of Yeast (SysBioChalmers/overflow), a genome-scale metabolic model of Saccharomyces cerevisiae S288C. It holds 691 reactions and 29 genes.

- 5093.12 prot_P40345 [cytoplasm] + triglyceride (1-18:0, 2-18:1, 3-16:1) [endoplasmic reticulum membrane] + 1-acylglycerophosphoethanolamine (18:0) [endoplasmic reticulum membrane] -> diglyceride (1-18:0, 2-18:1) [endoplasmic reticulum membrane] + phosphatidylethanolamine (1-18:0, 2-16:1) [endoplasmic reticulum membrane]. PE (1-18:0, 2-16:1) diacylglycerol (1-18:0, 2-18:1) acyltransferase, ER membrane (reversible) (EC 2.3.1.158), encoded by LRO1 [YNR008W]. PMID 22345606.
- 67.0813 prot_P25628 [cytoplasm] + stearoyl-CoA [endoplasmic reticulum membrane] + diglyceride (1-18:0, 2-18:1) [endoplasmic reticulum membrane] -> CoA [endoplasmic reticulum membrane] + triglyceride (1-18:0, 2-18:1, 3-18:0) [endoplasmic reticulum membrane]. diacylglycerol acyltransferase (1-18:0, 2-18:1, 3-18:0), ER membrane (EC 2.3.1.20, 2.3.1.22, 2.3.1.26), encoded by ARE1 [YCR048W]. PMID 22345606.
- 20.5193 prot_P53629 [cytoplasm] + stearoyl-CoA [endoplasmic reticulum membrane] + diglyceride (1-18:0, 2-18:1) [endoplasmic reticulum membrane] -> CoA [endoplasmic reticulum membrane] + triglyceride (1-18:0, 2-18:1, 3-18:0) [endoplasmic reticulum membrane]. diacylglycerol acyltransferase (1-18:0, 2-18:1, 3-18:0), ER membrane (EC 2.3.1.20, 2.3.1.22, 2.3.1.26), encoded by ARE2 [YNR019W]. PMID 22345606.
- 14.4055 prot_Q08650 [cytoplasm] + stearoyl-CoA [endoplasmic reticulum membrane] + diglyceride (1-18:0, 2-18:1) [endoplasmic reticulum membrane] -> CoA [endoplasmic reticulum membrane] + triglyceride (1-18:0, 2-18:1, 3-18:0) [endoplasmic reticulum membrane]. diacylglycerol acyltransferase (1-18:0, 2-18:1, 3-18:0), ER membrane (EC 2.3.1.20, 2.3.1.22, 2.3.1.26), encoded by DGA1 [YOR245C]. PMID 22345606.
- 65.9477 prot_P25628 [cytoplasm] + oleoyl-CoA [endoplasmic reticulum membrane] + diglyceride (1-18:0, 2-18:1) [endoplasmic reticulum membrane] -> CoA [endoplasmic reticulum membrane] + triglyceride (1-18:0, 2-18:1, 3-18:1) [endoplasmic reticulum membrane]. diacylglycerol acyltransferase (1-18:0, 2-18:1, 3-18:1), ER membrane (EC 2.3.1.20, 2.3.1.22, 2.3.1.26), encoded by ARE1 [YCR048W]. PMID 22345606.
- 5093.12 prot_P40345 [cytoplasm] + triglyceride (1-18:0, 2-18:1, 3-18:1) [endoplasmic reticulum membrane] + 1-acylglycerophosphoethanolamine (16:0) [endoplasmic reticulum membrane] -> diglyceride (1-18:0, 2-18:1) [endoplasmic reticulum membrane] + phosphatidylethanolamine (1-16:0, 2-18:1) [endoplasmic reticulum membrane]. PE (1-16:0, 2-18:1) diacylglycerol (1-18:0, 2-18:1) acyltransferase, ER membrane (reversible) (EC 2.3.1.158), encoded by LRO1 [YNR008W]. PMID 22345606.
- 20.9617 prot_P53629 [cytoplasm] + oleoyl-CoA [endoplasmic reticulum membrane] + diglyceride (1-18:0, 2-18:1) [endoplasmic reticulum membrane] -> CoA [endoplasmic reticulum membrane] + triglyceride (1-18:0, 2-18:1, 3-18:1) [endoplasmic reticulum membrane]. diacylglycerol acyltransferase (1-18:0, 2-18:1, 3-18:1), ER membrane (EC 2.3.1.20, 2.3.1.22, 2.3.1.26), encoded by ARE2 [YNR019W]. PMID 22345606.
- 5093.12 prot_P40345 [cytoplasm] + triglyceride (1-18:0, 2-18:1, 3-18:1) [endoplasmic reticulum membrane] + 1-acylglycerophosphoethanolamine (16:1) [endoplasmic reticulum membrane] -> diglyceride (1-18:0, 2-18:1) [endoplasmic reticulum membrane] + phosphatidylethanolamine (1-16:1, 2-18:1) [endoplasmic reticulum membrane]. PE (1-16:1, 2-18:1) diacylglycerol (1-18:0, 2-18:1) acyltransferase, ER membrane (reversible) (EC 2.3.1.158), encoded by LRO1 [YNR008W]. PMID 22345606.
- 14.4055 prot_Q08650 [cytoplasm] + oleoyl-CoA [endoplasmic reticulum membrane] + diglyceride (1-18:0, 2-18:1) [endoplasmic reticulum membrane] -> CoA [endoplasmic reticulum membrane] + triglyceride (1-18:0, 2-18:1, 3-18:1) [endoplasmic reticulum membrane]. diacylglycerol acyltransferase (1-18:0, 2-18:1, 3-18:1), ER membrane (EC 2.3.1.20, 2.3.1.22, 2.3.1.26), encoded by DGA1 [YOR245C]. PMID 22345606.
- 5093.12 prot_P40345 [cytoplasm] + triglyceride (1-18:0, 2-18:1, 3-18:1) [endoplasmic reticulum membrane] + 1-acylglycerophosphoethanolamine (18:0) [endoplasmic reticulum membrane] -> diglyceride (1-18:0, 2-18:1) [endoplasmic reticulum membrane] + phosphatidylethanolamine (1-18:0, 2-18:1) [endoplasmic reticulum membrane]. PE (1-18:0, 2-18:1) diacylglycerol (1-18:0, 2-18:1) acyltransferase, ER membrane (reversible) (EC 2.3.1.158), encoded by LRO1 [YNR008W]. PMID 22345606.
- 5093.12 prot_P40345 [cytoplasm] + diglyceride (1-18:0, 2-18:1) [endoplasmic reticulum membrane] + phosphatidylethanolamine (1-16:0, 2-16:1) [endoplasmic reticulum membrane] -> triglyceride (1-18:0, 2-18:1, 3-16:1) [endoplasmic reticulum membrane] + 1-acylglycerophosphoethanolamine (16:0) [endoplasmic reticulum membrane]. PE (1-16:0, 2-16:1) diacylglycerol (1-18:0, 2-18:1) acyltransferase, ER membrane (EC 2.3.1.158), encoded by LRO1 [YNR008W]. PMID 22345606.
- 5093.12 prot_P40345 [cytoplasm] + triglyceride (1-18:0, 2-18:1, 3-16:1) [endoplasmic reticulum membrane] + 1-acylglycerophosphoethanolamine (18:1) [endoplasmic reticulum membrane] -> diglyceride (1-18:0, 2-18:1) [endoplasmic reticulum membrane] + phosphatidylethanolamine (1-18:1, 2-16:1) [endoplasmic reticulum membrane]. PE (1-18:1, 2-16:1) diacylglycerol (1-18:0, 2-18:1) acyltransferase, ER membrane (reversible) (EC 2.3.1.158), encoded by LRO1 [YNR008W]. PMID 22345606.
- 5093.12 prot_P40345 [cytoplasm] + diglyceride (1-18:0, 2-18:1) [endoplasmic reticulum membrane] + phosphatidylethanolamine (1-16:1, 2-16:1) [endoplasmic reticulum membrane] -> triglyceride (1-18:0, 2-18:1, 3-16:1) [endoplasmic reticulum membrane] + 1-acylglycerophosphoethanolamine (16:1) [endoplasmic reticulum membrane]. PE (1-16:1, 2-16:1) diacylglycerol (1-18:0, 2-18:1) acyltransferase, ER membrane (EC 2.3.1.158), encoded by LRO1 [YNR008W]. PMID 22345606.
- 5093.12 prot_P40345 [cytoplasm] + triglyceride (1-18:0, 2-18:1, 3-16:1) [endoplasmic reticulum membrane] + 1-acylglycerophosphocholine (16:1) [endoplasmic reticulum membrane] -> diglyceride (1-18:0, 2-18:1) [endoplasmic reticulum membrane] + phosphatidylcholine (1-16:1, 2-16:1) [endoplasmic reticulum membrane]. PC (1-16:1, 2-16:1) diacylglycerol (1-18:0, 2-18:1) acyltransferase, ER membrane (reversible) (EC 2.3.1.158), encoded by LRO1 [YNR008W]. PMID 22345606.
- 5093.12 prot_P40345 [cytoplasm] + diglyceride (1-18:0, 2-18:1) [endoplasmic reticulum membrane] + phosphatidylethanolamine (1-18:0, 2-16:1) [endoplasmic reticulum membrane] -> triglyceride (1-18:0, 2-18:1, 3-16:1) [endoplasmic reticulum membrane] + 1-acylglycerophosphoethanolamine (18:0) [endoplasmic reticulum membrane]. PE (1-18:0, 2-16:1) diacylglycerol (1-18:0, 2-18:1) acyltransferase, ER membrane (EC 2.3.1.158), encoded by LRO1 [YNR008W]. PMID 22345606.
- 5093.12 prot_P40345 [cytoplasm] + triglyceride (1-18:0, 2-18:1, 3-16:1) [endoplasmic reticulum membrane] + 1-acylglycerophosphocholine (18:0) [endoplasmic reticulum membrane] -> diglyceride (1-18:0, 2-18:1) [endoplasmic reticulum membrane] + phosphatidylcholine (1-18:0, 2-16:1) [endoplasmic reticulum membrane]. PC (1-18:0, 2-16:1) diacylglycerol (1-18:0, 2-18:1) acyltransferase, ER membrane (reversible) (EC 2.3.1.158), encoded by LRO1 [YNR008W]. PMID 22345606.
- 5093.12 prot_P40345 [cytoplasm] + diglyceride (1-18:0, 2-18:1) [endoplasmic reticulum membrane] + phosphatidylethanolamine (1-18:1, 2-16:1) [endoplasmic reticulum membrane] -> triglyceride (1-18:0, 2-18:1, 3-16:1) [endoplasmic reticulum membrane] + 1-acylglycerophosphoethanolamine (18:1) [endoplasmic reticulum membrane]. PE (1-18:1, 2-16:1) diacylglycerol (1-18:0, 2-18:1) acyltransferase, ER membrane (EC 2.3.1.158), encoded by LRO1 [YNR008W]. PMID 22345606.
- 5093.12 prot_P40345 [cytoplasm] + triglyceride (1-18:0, 2-18:1, 3-16:1) [endoplasmic reticulum membrane] + 1-acylglycerophosphocholine (18:1) [endoplasmic reticulum membrane] -> diglyceride (1-18:0, 2-18:1) [endoplasmic reticulum membrane] + phosphatidylcholine (1-18:1, 2-16:1) [endoplasmic reticulum membrane]. PC (1-18:1, 2-16:1) diacylglycerol (1-18:0, 2-18:1) acyltransferase, ER membrane (reversible) (EC 2.3.1.158), encoded by LRO1 [YNR008W]. PMID 22345606.
- 5093.12 prot_P40345 [cytoplasm] + diglyceride (1-18:0, 2-18:1) [endoplasmic reticulum membrane] + phosphatidylethanolamine (1-16:0, 2-18:1) [endoplasmic reticulum membrane] -> triglyceride (1-18:0, 2-18:1, 3-18:1) [endoplasmic reticulum membrane] + 1-acylglycerophosphoethanolamine (16:0) [endoplasmic reticulum membrane]. PE (1-16:0, 2-18:1) diacylglycerol (1-18:0, 2-18:1) acyltransferase, ER membrane (EC 2.3.1.158), encoded by LRO1 [YNR008W]. PMID 22345606.
- 5093.12 prot_P40345 [cytoplasm] + triglyceride (1-18:0, 2-18:1, 3-18:1) [endoplasmic reticulum membrane] + 1-acylglycerophosphoethanolamine (18:1) [endoplasmic reticulum membrane] -> diglyceride (1-18:0, 2-18:1) [endoplasmic reticulum membrane] + phosphatidylethanolamine (1-18:1, 2-18:1) [endoplasmic reticulum membrane]. PE (1-18:1, 2-18:1) diacylglycerol (1-18:0, 2-18:1) acyltransferase, ER membrane (reversible) (EC 2.3.1.158), encoded by LRO1 [YNR008W]. PMID 22345606.
- 5093.12 prot_P40345 [cytoplasm] + diglyceride (1-18:0, 2-18:1) [endoplasmic reticulum membrane] + phosphatidylethanolamine (1-16:1, 2-18:1) [endoplasmic reticulum membrane] -> triglyceride (1-18:0, 2-18:1, 3-18:1) [endoplasmic reticulum membrane] + 1-acylglycerophosphoethanolamine (16:1) [endoplasmic reticulum membrane]. PE (1-16:1, 2-18:1) diacylglycerol (1-18:0, 2-18:1) acyltransferase, ER membrane (EC 2.3.1.158), encoded by LRO1 [YNR008W]. PMID 22345606.
- 5093.12 prot_P40345 [cytoplasm] + triglyceride (1-18:0, 2-18:1, 3-18:1) [endoplasmic reticulum membrane] + 1-acylglycerophosphocholine (16:0) [endoplasmic reticulum membrane] -> diglyceride (1-18:0, 2-18:1) [endoplasmic reticulum membrane] + phosphatidylcholine (1-16:0, 2-18:1) [endoplasmic reticulum membrane]. PC (1-16:0, 2-18:1) diacylglycerol (1-18:0, 2-18:1) acyltransferase, ER membrane (reversible) (EC 2.3.1.158), encoded by LRO1 [YNR008W]. PMID 22345606.
- 5093.12 prot_P40345 [cytoplasm] + diglyceride (1-18:0, 2-18:1) [endoplasmic reticulum membrane] + phosphatidylethanolamine (1-18:0, 2-18:1) [endoplasmic reticulum membrane] -> triglyceride (1-18:0, 2-18:1, 3-18:1) [endoplasmic reticulum membrane] + 1-acylglycerophosphoethanolamine (18:0) [endoplasmic reticulum membrane]. PE (1-18:0, 2-18:1) diacylglycerol (1-18:0, 2-18:1) acyltransferase, ER membrane (EC 2.3.1.158), encoded by LRO1 [YNR008W]. PMID 22345606.
- 5093.12 prot_P40345 [cytoplasm] + triglyceride (1-18:0, 2-18:1, 3-18:1) [endoplasmic reticulum membrane] + 1-acylglycerophosphocholine (16:1) [endoplasmic reticulum membrane] -> diglyceride (1-18:0, 2-18:1) [endoplasmic reticulum membrane] + phosphatidylcholine (1-16:1, 2-18:1) [endoplasmic reticulum membrane]. PC (1-16:1, 2-18:1) diacylglycerol (1-18:0, 2-18:1) acyltransferase, ER membrane (reversible) (EC 2.3.1.158), encoded by LRO1 [YNR008W]. PMID 22345606.
- 5093.12 prot_P40345 [cytoplasm] + diglyceride (1-18:0, 2-18:1) [endoplasmic reticulum membrane] + phosphatidylethanolamine (1-18:1, 2-18:1) [endoplasmic reticulum membrane] -> triglyceride (1-18:0, 2-18:1, 3-18:1) [endoplasmic reticulum membrane] + 1-acylglycerophosphoethanolamine (18:1) [endoplasmic reticulum membrane]. PE (1-18:1, 2-18:1) diacylglycerol (1-18:0, 2-18:1) acyltransferase, ER membrane (EC 2.3.1.158), encoded by LRO1 [YNR008W]. PMID 22345606.
- 5093.12 prot_P40345 [cytoplasm] + triglyceride (1-18:0, 2-18:1, 3-18:1) [endoplasmic reticulum membrane] + 1-acylglycerophosphocholine (18:0) [endoplasmic reticulum membrane] -> diglyceride (1-18:0, 2-18:1) [endoplasmic reticulum membrane] + phosphatidylcholine (1-18:0, 2-18:1) [endoplasmic reticulum membrane]. PC (1-18:0, 2-18:1) diacylglycerol (1-18:0, 2-18:1) acyltransferase, ER membrane (reversible) (EC 2.3.1.158), encoded by LRO1 [YNR008W]. PMID 22345606.
- 5093.12 prot_P40345 [cytoplasm] + diglyceride (1-18:0, 2-18:1) [endoplasmic reticulum membrane] + phosphatidylcholine (1-16:0, 2-16:1) [endoplasmic reticulum membrane] -> triglyceride (1-18:0, 2-18:1, 3-16:1) [endoplasmic reticulum membrane] + 1-acylglycerophosphocholine (16:0) [endoplasmic reticulum membrane]. PC (1-16:0, 2-16:1) diacylglycerol (1-18:0, 2-18:1) acyltransferase, ER membrane (EC 2.3.1.158), encoded by LRO1 [YNR008W]. PMID 22345606.
- 5093.12 prot_P40345 [cytoplasm] + triglyceride (1-18:1, 2-18:1, 3-16:1) [endoplasmic reticulum membrane] + 1-acylglycerophosphocholine (16:0) [endoplasmic reticulum membrane] -> diglyceride (1-18:1, 2-18:1) [endoplasmic reticulum membrane] + phosphatidylcholine (1-16:0, 2-16:1) [endoplasmic reticulum membrane]. PC (1-16:0, 2-16:1) diacylglycerol (1-18:1, 2-18:1) acyltransferase, ER membrane (reversible) (EC 2.3.1.158), encoded by LRO1 [YNR008W]. PMID 22345606.
- 67.0813 prot_P25628 [cytoplasm] + palmitoyl-CoA [endoplasmic reticulum membrane] + diglyceride (1-18:1, 2-18:1) [endoplasmic reticulum membrane] -> CoA [endoplasmic reticulum membrane] + triglyceride (1-18:1, 2-18:1, 3-16:0) [endoplasmic reticulum membrane]. diacylglycerol acyltransferase (1-18:1, 2-18:1, 3-16:0), ER membrane (EC 2.3.1.20, 2.3.1.22, 2.3.1.26), encoded by ARE1 [YCR048W]. PMID 22345606.
- 20.5193 prot_P53629 [cytoplasm] + palmitoyl-CoA [endoplasmic reticulum membrane] + diglyceride (1-18:1, 2-18:1) [endoplasmic reticulum membrane] -> CoA [endoplasmic reticulum membrane] + triglyceride (1-18:1, 2-18:1, 3-16:0) [endoplasmic reticulum membrane]. diacylglycerol acyltransferase (1-18:1, 2-18:1, 3-16:0), ER membrane (EC 2.3.1.20, 2.3.1.22, 2.3.1.26), encoded by ARE2 [YNR019W]. PMID 22345606.
- 14.4055 prot_Q08650 [cytoplasm] + palmitoyl-CoA [endoplasmic reticulum membrane] + diglyceride (1-18:1, 2-18:1) [endoplasmic reticulum membrane] -> CoA [endoplasmic reticulum membrane] + triglyceride (1-18:1, 2-18:1, 3-16:0) [endoplasmic reticulum membrane]. diacylglycerol acyltransferase (1-18:1, 2-18:1, 3-16:0), ER membrane (EC 2.3.1.20, 2.3.1.22, 2.3.1.26), encoded by DGA1 [YOR245C]. PMID 22345606.
- 65.4913 prot_P25628 [cytoplasm] + palmitoleoyl-CoA(4-) [endoplasmic reticulum membrane] + diglyceride (1-18:1, 2-18:1) [endoplasmic reticulum membrane] -> CoA [endoplasmic reticulum membrane] + triglyceride (1-18:1, 2-18:1, 3-16:1) [endoplasmic reticulum membrane]. diacylglycerol acyltransferase (1-18:1, 2-18:1, 3-16:1), ER membrane (EC 2.3.1.20, 2.3.1.22, 2.3.1.26), encoded by ARE1 [YCR048W]. PMID 22345606.
- 5093.12 prot_P40345 [cytoplasm] + triglyceride (1-18:1, 2-18:1, 3-16:1) [endoplasmic reticulum membrane] + 1-acylglycerophosphoethanolamine (16:0) [endoplasmic reticulum membrane] -> diglyceride (1-18:1, 2-18:1) [endoplasmic reticulum membrane] + phosphatidylethanolamine (1-16:0, 2-16:1) [endoplasmic reticulum membrane]. PE (1-16:0, 2-16:1) diacylglycerol (1-18:1, 2-18:1) acyltransferase, ER membrane (reversible) (EC 2.3.1.158), encoded by LRO1 [YNR008W]. PMID 22345606.
- 21.5831 prot_P53629 [cytoplasm] + palmitoleoyl-CoA(4-) [endoplasmic reticulum membrane] + diglyceride (1-18:1, 2-18:1) [endoplasmic reticulum membrane] -> CoA [endoplasmic reticulum membrane] + triglyceride (1-18:1, 2-18:1, 3-16:1) [endoplasmic reticulum membrane]. diacylglycerol acyltransferase (1-18:1, 2-18:1, 3-16:1), ER membrane (EC 2.3.1.20, 2.3.1.22, 2.3.1.26), encoded by ARE2 [YNR019W]. PMID 22345606.
- 5093.12 prot_P40345 [cytoplasm] + triglyceride (1-18:1, 2-18:1, 3-16:1) [endoplasmic reticulum membrane] + 1-acylglycerophosphoethanolamine (16:1) [endoplasmic reticulum membrane] -> diglyceride (1-18:1, 2-18:1) [endoplasmic reticulum membrane] + phosphatidylethanolamine (1-16:1, 2-16:1) [endoplasmic reticulum membrane]. PE (1-16:1, 2-16:1) diacylglycerol (1-18:1, 2-18:1) acyltransferase, ER membrane (reversible) (EC 2.3.1.158), encoded by LRO1 [YNR008W]. PMID 22345606.
- 14.4055 prot_Q08650 [cytoplasm] + palmitoleoyl-CoA(4-) [endoplasmic reticulum membrane] + diglyceride (1-18:1, 2-18:1) [endoplasmic reticulum membrane] -> CoA [endoplasmic reticulum membrane] + triglyceride (1-18:1, 2-18:1, 3-16:1) [endoplasmic reticulum membrane]. diacylglycerol acyltransferase (1-18:1, 2-18:1, 3-16:1), ER membrane (EC 2.3.1.20, 2.3.1.22, 2.3.1.26), encoded by DGA1 [YOR245C]. PMID 22345606.
- 5093.12 prot_P40345 [cytoplasm] + triglyceride (1-18:1, 2-18:1, 3-16:1) [endoplasmic reticulum membrane] + 1-acylglycerophosphoethanolamine (18:0) [endoplasmic reticulum membrane] -> diglyceride (1-18:1, 2-18:1) [endoplasmic reticulum membrane] + phosphatidylethanolamine (1-18:0, 2-16:1) [endoplasmic reticulum membrane]. PE (1-18:0, 2-16:1) diacylglycerol (1-18:1, 2-18:1) acyltransferase, ER membrane (reversible) (EC 2.3.1.158), encoded by LRO1 [YNR008W]. PMID 22345606.
- 67.0813 prot_P25628 [cytoplasm] + stearoyl-CoA [endoplasmic reticulum membrane] + diglyceride (1-18:1, 2-18:1) [endoplasmic reticulum membrane] -> CoA [endoplasmic reticulum membrane] + triglyceride (1-18:1, 2-18:1, 3-18:0) [endoplasmic reticulum membrane]. diacylglycerol acyltransferase (1-18:1, 2-18:1, 3-18:0), ER membrane (EC 2.3.1.20, 2.3.1.22, 2.3.1.26), encoded by ARE1 [YCR048W]. PMID 22345606.
- 20.5193 prot_P53629 [cytoplasm] + stearoyl-CoA [endoplasmic reticulum membrane] + diglyceride (1-18:1, 2-18:1) [endoplasmic reticulum membrane] -> CoA [endoplasmic reticulum membrane] + triglyceride (1-18:1, 2-18:1, 3-18:0) [endoplasmic reticulum membrane]. diacylglycerol acyltransferase (1-18:1, 2-18:1, 3-18:0), ER membrane (EC 2.3.1.20, 2.3.1.22, 2.3.1.26), encoded by ARE2 [YNR019W]. PMID 22345606.
- 14.4055 prot_Q08650 [cytoplasm] + stearoyl-CoA [endoplasmic reticulum membrane] + diglyceride (1-18:1, 2-18:1) [endoplasmic reticulum membrane] -> CoA [endoplasmic reticulum membrane] + triglyceride (1-18:1, 2-18:1, 3-18:0) [endoplasmic reticulum membrane]. diacylglycerol acyltransferase (1-18:1, 2-18:1, 3-18:0), ER membrane (EC 2.3.1.20, 2.3.1.22, 2.3.1.26), encoded by DGA1 [YOR245C]. PMID 22345606.
- 65.9477 prot_P25628 [cytoplasm] + oleoyl-CoA [endoplasmic reticulum membrane] + diglyceride (1-18:1, 2-18:1) [endoplasmic reticulum membrane] -> CoA [endoplasmic reticulum membrane] + triglyceride (1-18:1, 2-18:1, 3-18:1) [endoplasmic reticulum membrane]. diacylglycerol acyltransferase (1-18:1, 2-18:1, 3-18:1), ER membrane (EC 2.3.1.20, 2.3.1.22, 2.3.1.26), encoded by ARE1 [YCR048W]. PMID 22345606.
- 5093.12 prot_P40345 [cytoplasm] + triglyceride (1-18:1, 2-18:1, 3-18:1) [endoplasmic reticulum membrane] + 1-acylglycerophosphoethanolamine (16:0) [endoplasmic reticulum membrane] -> diglyceride (1-18:1, 2-18:1) [endoplasmic reticulum membrane] + phosphatidylethanolamine (1-16:0, 2-18:1) [endoplasmic reticulum membrane]. PE (1-16:0, 2-18:1) diacylglycerol (1-18:1, 2-18:1) acyltransferase, ER membrane (reversible) (EC 2.3.1.158), encoded by LRO1 [YNR008W]. PMID 22345606.
- 20.9617 prot_P53629 [cytoplasm] + oleoyl-CoA [endoplasmic reticulum membrane] + diglyceride (1-18:1, 2-18:1) [endoplasmic reticulum membrane] -> CoA [endoplasmic reticulum membrane] + triglyceride (1-18:1, 2-18:1, 3-18:1) [endoplasmic reticulum membrane]. diacylglycerol acyltransferase (1-18:1, 2-18:1, 3-18:1), ER membrane (EC 2.3.1.20, 2.3.1.22, 2.3.1.26), encoded by ARE2 [YNR019W]. PMID 22345606.
- 5093.12 prot_P40345 [cytoplasm] + triglyceride (1-18:1, 2-18:1, 3-18:1) [endoplasmic reticulum membrane] + 1-acylglycerophosphoethanolamine (16:1) [endoplasmic reticulum membrane] -> diglyceride (1-18:1, 2-18:1) [endoplasmic reticulum membrane] + phosphatidylethanolamine (1-16:1, 2-18:1) [endoplasmic reticulum membrane]. PE (1-16:1, 2-18:1) diacylglycerol (1-18:1, 2-18:1) acyltransferase, ER membrane (reversible) (EC 2.3.1.158), encoded by LRO1 [YNR008W]. PMID 22345606.
- 14.4055 prot_Q08650 [cytoplasm] + oleoyl-CoA [endoplasmic reticulum membrane] + diglyceride (1-18:1, 2-18:1) [endoplasmic reticulum membrane] -> CoA [endoplasmic reticulum membrane] + triglyceride (1-18:1, 2-18:1, 3-18:1) [endoplasmic reticulum membrane]. diacylglycerol acyltransferase (1-18:1, 2-18:1, 3-18:1), ER membrane (EC 2.3.1.20, 2.3.1.22, 2.3.1.26), encoded by DGA1 [YOR245C]. PMID 22345606.
- 5093.12 prot_P40345 [cytoplasm] + triglyceride (1-18:1, 2-18:1, 3-18:1) [endoplasmic reticulum membrane] + 1-acylglycerophosphoethanolamine (18:0) [endoplasmic reticulum membrane] -> diglyceride (1-18:1, 2-18:1) [endoplasmic reticulum membrane] + phosphatidylethanolamine (1-18:0, 2-18:1) [endoplasmic reticulum membrane]. PE (1-18:0, 2-18:1) diacylglycerol (1-18:1, 2-18:1) acyltransferase, ER membrane (reversible) (EC 2.3.1.158), encoded by LRO1 [YNR008W]. PMID 22345606.
- 5093.12 prot_P40345 [cytoplasm] + diglyceride (1-18:1, 2-18:1) [endoplasmic reticulum membrane] + phosphatidylethanolamine (1-16:0, 2-16:1) [endoplasmic reticulum membrane] -> triglyceride (1-18:1, 2-18:1, 3-16:1) [endoplasmic reticulum membrane] + 1-acylglycerophosphoethanolamine (16:0) [endoplasmic reticulum membrane]. PE (1-16:0, 2-16:1) diacylglycerol (1-18:1, 2-18:1) acyltransferase, ER membrane (EC 2.3.1.158), encoded by LRO1 [YNR008W]. PMID 22345606.
- 5093.12 prot_P40345 [cytoplasm] + triglyceride (1-18:1, 2-18:1, 3-16:1) [endoplasmic reticulum membrane] + 1-acylglycerophosphoethanolamine (18:1) [endoplasmic reticulum membrane] -> diglyceride (1-18:1, 2-18:1) [endoplasmic reticulum membrane] + phosphatidylethanolamine (1-18:1, 2-16:1) [endoplasmic reticulum membrane]. PE (1-18:1, 2-16:1) diacylglycerol (1-18:1, 2-18:1) acyltransferase, ER membrane (reversible) (EC 2.3.1.158), encoded by LRO1 [YNR008W]. PMID 22345606.
- 5093.12 prot_P40345 [cytoplasm] + diglyceride (1-18:1, 2-18:1) [endoplasmic reticulum membrane] + phosphatidylethanolamine (1-16:1, 2-16:1) [endoplasmic reticulum membrane] -> triglyceride (1-18:1, 2-18:1, 3-16:1) [endoplasmic reticulum membrane] + 1-acylglycerophosphoethanolamine (16:1) [endoplasmic reticulum membrane]. PE (1-16:1, 2-16:1) diacylglycerol (1-18:1, 2-18:1) acyltransferase, ER membrane (EC 2.3.1.158), encoded by LRO1 [YNR008W]. PMID 22345606.
- 5093.12 prot_P40345 [cytoplasm] + triglyceride (1-18:1, 2-18:1, 3-16:1) [endoplasmic reticulum membrane] + 1-acylglycerophosphocholine (16:1) [endoplasmic reticulum membrane] -> diglyceride (1-18:1, 2-18:1) [endoplasmic reticulum membrane] + phosphatidylcholine (1-16:1, 2-16:1) [endoplasmic reticulum membrane]. PC (1-16:1, 2-16:1) diacylglycerol (1-18:1, 2-18:1) acyltransferase, ER membrane (reversible) (EC 2.3.1.158), encoded by LRO1 [YNR008W]. PMID 22345606.
- 5093.12 prot_P40345 [cytoplasm] + diglyceride (1-18:1, 2-18:1) [endoplasmic reticulum membrane] + phosphatidylethanolamine (1-18:0, 2-16:1) [endoplasmic reticulum membrane] -> triglyceride (1-18:1, 2-18:1, 3-16:1) [endoplasmic reticulum membrane] + 1-acylglycerophosphoethanolamine (18:0) [endoplasmic reticulum membrane]. PE (1-18:0, 2-16:1) diacylglycerol (1-18:1, 2-18:1) acyltransferase, ER membrane (EC 2.3.1.158), encoded by LRO1 [YNR008W]. PMID 22345606.
- 5093.12 prot_P40345 [cytoplasm] + triglyceride (1-18:1, 2-18:1, 3-16:1) [endoplasmic reticulum membrane] + 1-acylglycerophosphocholine (18:0) [endoplasmic reticulum membrane] -> diglyceride (1-18:1, 2-18:1) [endoplasmic reticulum membrane] + phosphatidylcholine (1-18:0, 2-16:1) [endoplasmic reticulum membrane]. PC (1-18:0, 2-16:1) diacylglycerol (1-18:1, 2-18:1) acyltransferase, ER membrane (reversible) (EC 2.3.1.158), encoded by LRO1 [YNR008W]. PMID 22345606.
- 5093.12 prot_P40345 [cytoplasm] + diglyceride (1-18:1, 2-18:1) [endoplasmic reticulum membrane] + phosphatidylethanolamine (1-18:1, 2-16:1) [endoplasmic reticulum membrane] -> triglyceride (1-18:1, 2-18:1, 3-16:1) [endoplasmic reticulum membrane] + 1-acylglycerophosphoethanolamine (18:1) [endoplasmic reticulum membrane]. PE (1-18:1, 2-16:1) diacylglycerol (1-18:1, 2-18:1) acyltransferase, ER membrane (EC 2.3.1.158), encoded by LRO1 [YNR008W]. PMID 22345606.
- 5093.12 prot_P40345 [cytoplasm] + triglyceride (1-18:1, 2-18:1, 3-16:1) [endoplasmic reticulum membrane] + 1-acylglycerophosphocholine (18:1) [endoplasmic reticulum membrane] -> diglyceride (1-18:1, 2-18:1) [endoplasmic reticulum membrane] + phosphatidylcholine (1-18:1, 2-16:1) [endoplasmic reticulum membrane]. PC (1-18:1, 2-16:1) diacylglycerol (1-18:1, 2-18:1) acyltransferase, ER membrane (reversible) (EC 2.3.1.158), encoded by LRO1 [YNR008W]. PMID 22345606.
- 5093.12 prot_P40345 [cytoplasm] + diglyceride (1-18:1, 2-18:1) [endoplasmic reticulum membrane] + phosphatidylethanolamine (1-16:0, 2-18:1) [endoplasmic reticulum membrane] -> triglyceride (1-18:1, 2-18:1, 3-18:1) [endoplasmic reticulum membrane] + 1-acylglycerophosphoethanolamine (16:0) [endoplasmic reticulum membrane]. PE (1-16:0, 2-18:1) diacylglycerol (1-18:1, 2-18:1) acyltransferase, ER membrane (EC 2.3.1.158), encoded by LRO1 [YNR008W]. PMID 22345606.
- 5093.12 prot_P40345 [cytoplasm] + triglyceride (1-18:1, 2-18:1, 3-18:1) [endoplasmic reticulum membrane] + 1-acylglycerophosphoethanolamine (18:1) [endoplasmic reticulum membrane] -> diglyceride (1-18:1, 2-18:1) [endoplasmic reticulum membrane] + phosphatidylethanolamine (1-18:1, 2-18:1) [endoplasmic reticulum membrane]. PE (1-18:1, 2-18:1) diacylglycerol (1-18:1, 2-18:1) acyltransferase, ER membrane (reversible) (EC 2.3.1.158), encoded by LRO1 [YNR008W]. PMID 22345606.
- 5093.12 prot_P40345 [cytoplasm] + diglyceride (1-18:1, 2-18:1) [endoplasmic reticulum membrane] + phosphatidylethanolamine (1-16:1, 2-18:1) [endoplasmic reticulum membrane] -> triglyceride (1-18:1, 2-18:1, 3-18:1) [endoplasmic reticulum membrane] + 1-acylglycerophosphoethanolamine (16:1) [endoplasmic reticulum membrane]. PE (1-16:1, 2-18:1) diacylglycerol (1-18:1, 2-18:1) acyltransferase, ER membrane (EC 2.3.1.158), encoded by LRO1 [YNR008W]. PMID 22345606.
- 5093.12 prot_P40345 [cytoplasm] + triglyceride (1-18:1, 2-18:1, 3-18:1) [endoplasmic reticulum membrane] + 1-acylglycerophosphocholine (16:0) [endoplasmic reticulum membrane] -> diglyceride (1-18:1, 2-18:1) [endoplasmic reticulum membrane] + phosphatidylcholine (1-16:0, 2-18:1) [endoplasmic reticulum membrane]. PC (1-16:0, 2-18:1) diacylglycerol (1-18:1, 2-18:1) acyltransferase, ER membrane (reversible) (EC 2.3.1.158), encoded by LRO1 [YNR008W]. PMID 22345606.
- 5093.12 prot_P40345 [cytoplasm] + diglyceride (1-18:1, 2-18:1) [endoplasmic reticulum membrane] + phosphatidylethanolamine (1-18:0, 2-18:1) [endoplasmic reticulum membrane] -> triglyceride (1-18:1, 2-18:1, 3-18:1) [endoplasmic reticulum membrane] + 1-acylglycerophosphoethanolamine (18:0) [endoplasmic reticulum membrane]. PE (1-18:0, 2-18:1) diacylglycerol (1-18:1, 2-18:1) acyltransferase, ER membrane (EC 2.3.1.158), encoded by LRO1 [YNR008W]. PMID 22345606.
- 5093.12 prot_P40345 [cytoplasm] + triglyceride (1-18:1, 2-18:1, 3-18:1) [endoplasmic reticulum membrane] + 1-acylglycerophosphocholine (16:1) [endoplasmic reticulum membrane] -> diglyceride (1-18:1, 2-18:1) [endoplasmic reticulum membrane] + phosphatidylcholine (1-16:1, 2-18:1) [endoplasmic reticulum membrane]. PC (1-16:1, 2-18:1) diacylglycerol (1-18:1, 2-18:1) acyltransferase, ER membrane (reversible) (EC 2.3.1.158), encoded by LRO1 [YNR008W]. PMID 22345606.
- 5093.12 prot_P40345 [cytoplasm] + diglyceride (1-18:1, 2-18:1) [endoplasmic reticulum membrane] + phosphatidylethanolamine (1-18:1, 2-18:1) [endoplasmic reticulum membrane] -> triglyceride (1-18:1, 2-18:1, 3-18:1) [endoplasmic reticulum membrane] + 1-acylglycerophosphoethanolamine (18:1) [endoplasmic reticulum membrane]. PE (1-18:1, 2-18:1) diacylglycerol (1-18:1, 2-18:1) acyltransferase, ER membrane (EC 2.3.1.158), encoded by LRO1 [YNR008W]. PMID 22345606.
- 5093.12 prot_P40345 [cytoplasm] + triglyceride (1-18:1, 2-18:1, 3-18:1) [endoplasmic reticulum membrane] + 1-acylglycerophosphocholine (18:0) [endoplasmic reticulum membrane] -> diglyceride (1-18:1, 2-18:1) [endoplasmic reticulum membrane] + phosphatidylcholine (1-18:0, 2-18:1) [endoplasmic reticulum membrane]. PC (1-18:0, 2-18:1) diacylglycerol (1-18:1, 2-18:1) acyltransferase, ER membrane (reversible) (EC 2.3.1.158), encoded by LRO1 [YNR008W]. PMID 22345606.
- 5093.12 prot_P40345 [cytoplasm] + diglyceride (1-18:1, 2-18:1) [endoplasmic reticulum membrane] + phosphatidylcholine (1-16:0, 2-16:1) [endoplasmic reticulum membrane] -> triglyceride (1-18:1, 2-18:1, 3-16:1) [endoplasmic reticulum membrane] + 1-acylglycerophosphocholine (16:0) [endoplasmic reticulum membrane]. PC (1-16:0, 2-16:1) diacylglycerol (1-18:1, 2-18:1) acyltransferase, ER membrane (EC 2.3.1.158), encoded by LRO1 [YNR008W]. PMID 22345606.
- 5093.12 prot_P40345 [cytoplasm] + diglyceride (1-18:1, 2-18:1) [endoplasmic reticulum membrane] + phosphatidylcholine (1-16:1, 2-16:1) [endoplasmic reticulum membrane] -> triglyceride (1-18:1, 2-18:1, 3-16:1) [endoplasmic reticulum membrane] + 1-acylglycerophosphocholine (16:1) [endoplasmic reticulum membrane]. PC (1-16:1, 2-16:1) diacylglycerol (1-18:1, 2-18:1) acyltransferase, ER membrane (EC 2.3.1.158), encoded by LRO1 [YNR008W]. PMID 22345606.
- 5093.12 prot_P40345 [cytoplasm] + diglyceride (1-18:1, 2-18:1) [endoplasmic reticulum membrane] + phosphatidylcholine (1-18:0, 2-16:1) [endoplasmic reticulum membrane] -> triglyceride (1-18:1, 2-18:1, 3-16:1) [endoplasmic reticulum membrane] + 1-acylglycerophosphocholine (18:0) [endoplasmic reticulum membrane]. PC (1-18:0, 2-16:1) diacylglycerol (1-18:1, 2-18:1) acyltransferase, ER membrane (EC 2.3.1.158), encoded by LRO1 [YNR008W]. PMID 22345606.
- 5093.12 prot_P40345 [cytoplasm] + diglyceride (1-18:1, 2-18:1) [endoplasmic reticulum membrane] + phosphatidylcholine (1-18:1, 2-16:1) [endoplasmic reticulum membrane] -> triglyceride (1-18:1, 2-18:1, 3-16:1) [endoplasmic reticulum membrane] + 1-acylglycerophosphocholine (18:1) [endoplasmic reticulum membrane]. PC (1-18:1, 2-16:1) diacylglycerol (1-18:1, 2-18:1) acyltransferase, ER membrane (EC 2.3.1.158), encoded by LRO1 [YNR008W]. PMID 22345606.
- 5093.12 prot_P40345 [cytoplasm] + triglyceride (1-16:0, 2-16:1, 3-18:1) [endoplasmic reticulum membrane] + 1-acylglycerophosphocholine (18:1) [endoplasmic reticulum membrane] -> diglyceride (1-16:0, 2-16:1) [endoplasmic reticulum membrane] + phosphatidylcholine (1-18:1, 2-18:1) [endoplasmic reticulum membrane]. PC (1-18:1, 2-18:1) diacylglycerol (1-16:0, 2-16:1) acyltransferase, ER membrane (reversible) (EC 2.3.1.158), encoded by LRO1 [YNR008W]. PMID 22345606.
- 5093.12 prot_P40345 [cytoplasm] + diglyceride (1-16:0, 2-16:1) [endoplasmic reticulum membrane] + phosphatidylcholine (1-18:0, 2-16:1) [endoplasmic reticulum membrane] -> triglyceride (1-16:0, 2-16:1, 3-16:1) [endoplasmic reticulum membrane] + 1-acylglycerophosphocholine (18:0) [endoplasmic reticulum membrane]. PC (1-18:0, 2-16:1) diacylglycerol (1-16:0, 2-16:1) acyltransferase, ER membrane (EC 2.3.1.158), encoded by LRO1 [YNR008W]. PMID 22345606.
- 5093.12 prot_P40345 [cytoplasm] + diglyceride (1-16:0, 2-16:1) [endoplasmic reticulum membrane] + phosphatidylcholine (1-18:1, 2-16:1) [endoplasmic reticulum membrane] -> triglyceride (1-16:0, 2-16:1, 3-16:1) [endoplasmic reticulum membrane] + 1-acylglycerophosphocholine (18:1) [endoplasmic reticulum membrane]. PC (1-18:1, 2-16:1) diacylglycerol (1-16:0, 2-16:1) acyltransferase, ER membrane (EC 2.3.1.158), encoded by LRO1 [YNR008W]. PMID 22345606.
- 5093.12 prot_P40345 [cytoplasm] + triglyceride (1-16:1, 2-16:1, 3-18:1) [endoplasmic reticulum membrane] + 1-acylglycerophosphocholine (18:1) [endoplasmic reticulum membrane] -> diglyceride (1-16:1, 2-16:1) [endoplasmic reticulum membrane] + phosphatidylcholine (1-18:1, 2-18:1) [endoplasmic reticulum membrane]. PC (1-18:1, 2-18:1) diacylglycerol (1-16:1, 2-16:1) acyltransferase, ER membrane (reversible) (EC 2.3.1.158), encoded by LRO1 [YNR008W]. PMID 22345606.
- 5093.12 prot_P40345 [cytoplasm] + diglyceride (1-16:1, 2-16:1) [endoplasmic reticulum membrane] + phosphatidylcholine (1-16:1, 2-16:1) [endoplasmic reticulum membrane] -> triglyceride (1-16:1, 2-16:1, 3-16:1) [endoplasmic reticulum membrane] + 1-acylglycerophosphocholine (16:1) [endoplasmic reticulum membrane]. PC (1-16:1, 2-16:1) diacylglycerol (1-16:1, 2-16:1) acyltransferase, ER membrane (EC 2.3.1.158), encoded by LRO1 [YNR008W]. PMID 22345606.
- 5093.12 prot_P40345 [cytoplasm] + diglyceride (1-16:1, 2-16:1) [endoplasmic reticulum membrane] + phosphatidylcholine (1-18:0, 2-16:1) [endoplasmic reticulum membrane] -> triglyceride (1-16:1, 2-16:1, 3-16:1) [endoplasmic reticulum membrane] + 1-acylglycerophosphocholine (18:0) [endoplasmic reticulum membrane]. PC (1-18:0, 2-16:1) diacylglycerol (1-16:1, 2-16:1) acyltransferase, ER membrane (EC 2.3.1.158), encoded by LRO1 [YNR008W]. PMID 22345606.
- 5093.12 prot_P40345 [cytoplasm] + diglyceride (1-16:1, 2-16:1) [endoplasmic reticulum membrane] + phosphatidylcholine (1-18:1, 2-16:1) [endoplasmic reticulum membrane] -> triglyceride (1-16:1, 2-16:1, 3-16:1) [endoplasmic reticulum membrane] + 1-acylglycerophosphocholine (18:1) [endoplasmic reticulum membrane]. PC (1-18:1, 2-16:1) diacylglycerol (1-16:1, 2-16:1) acyltransferase, ER membrane (EC 2.3.1.158), encoded by LRO1 [YNR008W]. PMID 22345606.
- 5093.12 prot_P40345 [cytoplasm] + triglyceride (1-18:0, 2-16:1, 3-18:1) [endoplasmic reticulum membrane] + 1-acylglycerophosphocholine (18:1) [endoplasmic reticulum membrane] -> diglyceride (1-18:0, 2-16:1) [endoplasmic reticulum membrane] + phosphatidylcholine (1-18:1, 2-18:1) [endoplasmic reticulum membrane]. PC (1-18:1, 2-18:1) diacylglycerol (1-18:0, 2-16:1) acyltransferase, ER membrane (reversible) (EC 2.3.1.158), encoded by LRO1 [YNR008W]. PMID 22345606.
- 5093.12 prot_P40345 [cytoplasm] + diglyceride (1-18:0, 2-16:1) [endoplasmic reticulum membrane] + phosphatidylcholine (1-16:1, 2-16:1) [endoplasmic reticulum membrane] -> triglyceride (1-18:0, 2-16:1, 3-16:1) [endoplasmic reticulum membrane] + 1-acylglycerophosphocholine (16:1) [endoplasmic reticulum membrane]. PC (1-16:1, 2-16:1) diacylglycerol (1-18:0, 2-16:1) acyltransferase, ER membrane (EC 2.3.1.158), encoded by LRO1 [YNR008W]. PMID 22345606.
- 5093.12 prot_P40345 [cytoplasm] + diglyceride (1-18:0, 2-16:1) [endoplasmic reticulum membrane] + phosphatidylcholine (1-18:0, 2-16:1) [endoplasmic reticulum membrane] -> triglyceride (1-18:0, 2-16:1, 3-16:1) [endoplasmic reticulum membrane] + 1-acylglycerophosphocholine (18:0) [endoplasmic reticulum membrane]. PC (1-18:0, 2-16:1) diacylglycerol (1-18:0, 2-16:1) acyltransferase, ER membrane (EC 2.3.1.158), encoded by LRO1 [YNR008W]. PMID 22345606.